Biosynthesis of amino acids - Enterobacter soli
KEGG pathway eas01230
Organism: Enterobacter soli (Prokaryotes > Bacteria > Enterobacteria > Enterobacter)
The steps and any description are KEGG's general ones. This genome's genes are matched to them by orthology.
Class: Pathway map

Valine/isoleucine biosynthesis, pyruvate => valine / 2-oxobutanoate => isoleucine (module M00019, complete in this genome)
1. Pyruvate => (S)-2-Acetolactate. (S)-2-Acetolactate + CO2 <=> 2 Pyruvate (R00226, EC 2.2.1.6). Catalysed by acetolactate synthase I/II/III large subunit: Entas_0033, Entas_0678, Entas_4302; acetolactate synthase I/III small subunit: Entas_0034, Entas_0679; acetolactate synthase II small subunit: Entas_4301.
2. (S)-2-Acetolactate <=> 3-Hydroxy-3-methyl-2-oxobutanoic acid (R05071, EC 1.1.1.86). Catalysed by ketol-acid reductoisomerase: Entas_4296.
3. 3-Hydroxy-3-methyl-2-oxobutanoic acid => (R)-2,3-Dihydroxy-3-methylbutanoate. (R)-2,3-Dihydroxy-3-methylbutanoate + NADP+ <=> 3-Hydroxy-3-methyl-2-oxobutanoic acid + NADPH + H+ (R04440, EC 1.1.1.86). Catalysed by ketol-acid reductoisomerase: Entas_4296.
  Alternative to steps 2-3: (S)-2-Acetolactate => (R)-2,3-Dihydroxy-3-methylbutanoate. (R)-2,3-Dihydroxy-3-methylbutanoate + NADP+ <=> (S)-2-Acetolactate + NADPH + H+ (R04439, EC 1.1.1.86). Catalysed by ketol-acid reductoisomerase: Entas_4296.
4. (R)-2,3-Dihydroxy-3-methylbutanoate => 3-Methyl-2-oxobutanoic acid. (R)-2,3-Dihydroxy-3-methylbutanoate <=> 3-Methyl-2-oxobutanoic acid + H2O (R04441, EC 4.2.1.9). Catalysed by dihydroxy-acid dehydratase: Entas_4299.
5. 3-Methyl-2-oxobutanoic acid <=> L-Valine. L-Valine + 2-Oxoglutarate <=> 3-Methyl-2-oxobutanoic acid + L-Glutamate (R01214, EC 2.6.1.42). Catalysed by branched-chain amino acid aminotransferase: Entas_4300.
6. New starting compound: 2-Oxobutanoate => (S)-2-Aceto-2-hydroxybutanoate. Pyruvate + 2-Oxobutanoate <=> (S)-2-Aceto-2-hydroxybutanoate + CO2 (R08648, EC 2.2.1.6). Catalysed by acetolactate synthase I/II/III large subunit: Entas_0033, Entas_0678, Entas_4302; acetolactate synthase I/III small subunit: Entas_0034, Entas_0679; acetolactate synthase II small subunit: Entas_4301.
7. (S)-2-Aceto-2-hydroxybutanoate <=> (R)-3-Hydroxy-3-methyl-2-oxopentanoate (R05069, EC 1.1.1.86). Catalysed by ketol-acid reductoisomerase: Entas_4296.
8. (R)-3-Hydroxy-3-methyl-2-oxopentanoate => (R)-2,3-Dihydroxy-3-methylpentanoate. (R)-2,3-Dihydroxy-3-methylpentanoate + NADP+ <=> (R)-3-Hydroxy-3-methyl-2-oxopentanoate + NADPH + H+ (R05068, EC 1.1.1.86). Catalysed by ketol-acid reductoisomerase: Entas_4296.
9. (R)-2,3-Dihydroxy-3-methylpentanoate => (S)-3-Methyl-2-oxopentanoic acid. (R)-2,3-Dihydroxy-3-methylpentanoate <=> (S)-3-Methyl-2-oxopentanoic acid + H2O (R05070, EC 4.2.1.9). Catalysed by dihydroxy-acid dehydratase: Entas_4299.
10. (S)-3-Methyl-2-oxopentanoic acid <=> L-Isoleucine. L-Isoleucine + 2-Oxoglutarate <=> (S)-3-Methyl-2-oxopentanoic acid + L-Glutamate (R02199, EC 2.6.1.42). Catalysed by branched-chain amino acid aminotransferase: Entas_4300.

Lysine biosynthesis, succinyl-DAP pathway, aspartate => lysine (module M00016, complete in this genome)
1. L-Aspartate => 4-Phospho-L-aspartate. ATP + L-Aspartate <=> ADP + 4-Phospho-L-aspartate (R00480, EC 2.7.2.4). Catalysed by aspartate kinase: Entas_0251; bifunctional aspartokinase / homoserine dehydrogenase 1: Entas_0611; bifunctional aspartokinase / homoserine dehydrogenase 2: Entas_4329.
2. 4-Phospho-L-aspartate => L-Aspartate 4-semialdehyde. L-Aspartate 4-semialdehyde + Orthophosphate + NADP+ <=> 4-Phospho-L-aspartate + NADPH + H+ (R02291, EC 1.2.1.11). Catalysed by aspartate-semialdehyde dehydrogenase: Entas_4131.
3. L-Aspartate 4-semialdehyde => (2S,4S)-4-Hydroxy-2,3,4,5-tetrahydrodipicolinate. L-Aspartate 4-semialdehyde + Pyruvate <=> (2S,4S)-4-Hydroxy-2,3,4,5-tetrahydrodipicolinate + H2O (R10147, EC 4.3.3.7). Catalysed by 4-hydroxy-tetrahydrodipicolinate synthase: Entas_1529, Entas_2144, Entas_2254, Entas_3187.
4. (2S,4S)-4-Hydroxy-2,3,4,5-tetrahydrodipicolinate => 2,3,4,5-Tetrahydrodipicolinate. 2,3,4,5-Tetrahydrodipicolinate + NAD+ + H2O <=> (2S,4S)-4-Hydroxy-2,3,4,5-tetrahydrodipicolinate + NADH + H+ (R04198, EC 1.17.1.8). Catalysed by 4-hydroxy-tetrahydrodipicolinate reductase: Entas_0638. Alternatively: 2,3,4,5-Tetrahydrodipicolinate + NADP+ + H2O <=> (2S,4S)-4-Hydroxy-2,3,4,5-tetrahydrodipicolinate + NADPH + H+ (R04199, EC 1.17.1.8). Catalysed by 4-hydroxy-tetrahydrodipicolinate reductase: Entas_0638.
5. 2,3,4,5-Tetrahydrodipicolinate => N-Succinyl-2-L-amino-6-oxoheptanedioate. Succinyl-CoA + 2,3,4,5-Tetrahydrodipicolinate + H2O <=> CoA + N-Succinyl-2-L-amino-6-oxoheptanedioate (R04365, EC 2.3.1.117). Catalysed by 2,3,4,5-tetrahydropyridine-2,6-dicarboxylate N-succinyltransferase: Entas_0762.
6. N-Succinyl-2-L-amino-6-oxoheptanedioate => N-Succinyl-LL-2,6-diaminoheptanedioate. N-Succinyl-LL-2,6-diaminoheptanedioate + 2-Oxoglutarate <=> N-Succinyl-2-L-amino-6-oxoheptanedioate + L-Glutamate (R04475, EC 2.6.1.17). Catalysed by acetylornithine/N-succinyldiaminopimelate aminotransferase: Entas_4068.
7. N-Succinyl-LL-2,6-diaminoheptanedioate => LL-2,6-Diaminoheptanedioate. N-Succinyl-LL-2,6-diaminoheptanedioate + H2O <=> Succinate + LL-2,6-Diaminoheptanedioate (R02734, EC 3.5.1.18). Catalysed by succinyl-diaminopimelate desuccinylase: Entas_3180.
8. LL-2,6-Diaminoheptanedioate <=> meso-2,6-Diaminoheptanedioate (R02735, EC 5.1.1.7). Catalysed by diaminopimelate epimerase: Entas_4266.
9. meso-2,6-Diaminoheptanedioate => L-Lysine. meso-2,6-Diaminoheptanedioate <=> L-Lysine + CO2 (R00451, EC 4.1.1.20). Catalysed by diaminopimelate decarboxylase: Entas_3531.

Methionine biosynthesis, aspartate => homoserine => methionine (module M00017, complete in this genome)
1. L-Aspartate => 4-Phospho-L-aspartate. Reaction R00480 (Entas_0251, Entas_0611, Entas_4329), as in step 1 of module M00016.
2. 4-Phospho-L-aspartate => L-Aspartate 4-semialdehyde. Reaction R02291 (Entas_4131), as in step 2 of module M00016.
3. L-Aspartate 4-semialdehyde => L-Homoserine. L-Homoserine + NAD+ <=> L-Aspartate 4-semialdehyde + NADH + H+ (R01773, EC 1.1.1.3). Catalysed by bifunctional aspartokinase / homoserine dehydrogenase 1: Entas_0611; bifunctional aspartokinase / homoserine dehydrogenase 2: Entas_4329. Alternatively: L-Homoserine + NADP+ <=> L-Aspartate 4-semialdehyde + NADPH + H+ (R01775, EC 1.1.1.3). Catalysed by bifunctional aspartokinase / homoserine dehydrogenase 1: Entas_0611; bifunctional aspartokinase / homoserine dehydrogenase 2: Entas_4329.
4. L-Homoserine => O-Succinyl-L-homoserine. Succinyl-CoA + L-Homoserine <=> CoA + O-Succinyl-L-homoserine (R01777, EC 2.3.1.46). Catalysed by homoserine O-succinyltransferase/O-acetyltransferase: Entas_0239.
5. O-Succinyl-L-homoserine => L-Cystathionine. O-Succinyl-L-homoserine + L-Cysteine <=> L-Cystathionine + Succinate (R03260, EC 2.5.1.48). Catalysed by cystathionine gamma-synthase: Entas_4330.
6. From the product of step 3: L-Homoserine => O-Phospho-L-homoserine. ATP + L-Homoserine <=> ADP + O-Phospho-L-homoserine (R01771, EC 2.7.1.39). Catalysed by homoserine kinase: Entas_0612.
7. O-Phospho-L-homoserine => L-Cystathionine. Reaction R13363. No gene is listed for this step.
8. L-Cystathionine => L-Homocysteine. L-Cystathionine + H2O <=> L-Homocysteine + Ammonia + Pyruvate (R01286, EC 4.4.1.13). Catalysed by cysteine-S-conjugate beta-lyase: Entas_3683; cysteine-S-conjugate beta-lyase: Entas_1848, Entas_3811.
9. L-Homocysteine => L-Methionine. 5-Methyltetrahydrofolate + L-Homocysteine <=> Tetrahydrofolate + L-Methionine (R00946, EC 2.1.1.13). Catalysed by 5-methyltetrahydrofolate--homocysteine methyltransferase: Entas_0244. Alternatively: 5-Methyltetrahydropteroyltri-L-glutamate + L-Homocysteine <=> Tetrahydropteroyltri-L-glutamate + L-Methionine (R04405, EC 2.1.1.14). Catalysed by 5-methyltetrahydropteroyltriglutamate--homocysteine methyltransferase: Entas_1076, Entas_4250.

Histidine biosynthesis, PRPP => histidine (module M00026, complete in this genome)
1. 5-Phospho-alpha-D-ribose 1-diphosphate => 1-(5-Phospho-D-ribosyl)-ATP. 1-(5-Phospho-D-ribosyl)-ATP + Diphosphate <=> ATP + 5-Phospho-alpha-D-ribose 1-diphosphate (R01071, EC 2.4.2.17). Catalysed by ATP phosphoribosyltransferase: Entas_2786.
2. 1-(5-Phospho-D-ribosyl)-ATP => Phosphoribosyl-AMP. 1-(5-Phospho-D-ribosyl)-ATP + H2O <=> Phosphoribosyl-AMP + Diphosphate (R04035, EC 3.6.1.31). Catalysed by phosphoribosyl-AMP cyclohydrolase / phosphoribosyl-ATP pyrophosphohydrolase: Entas_2793.
3. Phosphoribosyl-AMP => 5-(5-Phospho-D-ribosylaminoformimino)-1-(5-phosphoribosyl)-imidazole-4-carboxamide. Phosphoribosyl-AMP + H2O <=> 5-(5-Phospho-D-ribosylaminoformimino)-1-(5-phosphoribosyl)-imidazole-4-carboxamide (R04037, EC 3.5.4.19). Catalysed by phosphoribosyl-AMP cyclohydrolase / phosphoribosyl-ATP pyrophosphohydrolase: Entas_2793.
4. 5-(5-Phospho-D-ribosylaminoformimino)-1-(5-phosphoribosyl)-imidazole-4-carboxamide <=> N-(5'-Phospho-D-1'-ribulosylformimino)-5-amino-1-(5''-phospho-D-ribosyl)-4-imidazolecarboxamide (R04640, EC 5.3.1.16). Catalysed by phosphoribosylformimino-5-aminoimidazole carboxamide ribotide isomerase: Entas_2791.
5. N-(5'-Phospho-D-1'-ribulosylformimino)-5-amino-1-(5''-phospho-D-ribosyl)-4-imidazolecarboxamide => D-erythro-1-(Imidazol-4-yl)glycerol 3-phosphate. N-(5'-Phospho-D-1'-ribulosylformimino)-5-amino-1-(5''-phospho-D-ribosyl)-4-imidazolecarboxamide + L-Glutamine <=> D-erythro-1-(Imidazol-4-yl)glycerol 3-phosphate + 1-(5'-Phosphoribosyl)-5-amino-4-imidazolecarboxamide + L-Glutamate (R04558, EC 4.3.2.10). Catalysed by imidazole glycerol-phosphate synthase subunit HisF: Entas_2792; imidazole glycerol-phosphate synthase subunit HisH: Entas_2790.
6. D-erythro-1-(Imidazol-4-yl)glycerol 3-phosphate => 3-(Imidazol-4-yl)-2-oxopropyl phosphate. D-erythro-1-(Imidazol-4-yl)glycerol 3-phosphate <=> 3-(Imidazol-4-yl)-2-oxopropyl phosphate + H2O (R03457, EC 4.2.1.19). Catalysed by imidazoleglycerol-phosphate dehydratase / histidinol-phosphatase: Entas_2789.
7. 3-(Imidazol-4-yl)-2-oxopropyl phosphate => L-Histidinol phosphate. L-Histidinol phosphate + 2-Oxoglutarate <=> 3-(Imidazol-4-yl)-2-oxopropyl phosphate + L-Glutamate (R03243, EC 2.6.1.9). Catalysed by histidinol-phosphate aminotransferase: Entas_2788.
8. L-Histidinol phosphate => L-Histidinol. L-Histidinol phosphate + H2O <=> L-Histidinol + Orthophosphate (R03013, EC 3.1.3.15). Catalysed by imidazoleglycerol-phosphate dehydratase / histidinol-phosphatase: Entas_2789.
9. L-Histidinol => L-Histidinal. L-Histidinol + NAD+ <=> L-Histidinal + NADH + H+ (R03012, EC 1.1.1.23). Catalysed by histidinol dehydrogenase: Entas_2787.
10. L-Histidinal => L-Histidine. L-Histidinal + H2O + NAD+ <=> L-Histidine + NADH + H+ (R01163, EC 1.1.1.23). Catalysed by histidinol dehydrogenase: Entas_2787.

Shikimate pathway, phosphoenolpyruvate + erythrose-4P => chorismate (module M00022, complete in this genome)
1. Phosphoenolpyruvate + D-Erythrose 4-phosphate => 2-Dehydro-3-deoxy-D-arabino-heptonate 7-phosphate. Phosphoenolpyruvate + D-Erythrose 4-phosphate + H2O <=> 2-Dehydro-3-deoxy-D-arabino-heptonate 7-phosphate + Orthophosphate (R01826, EC 2.5.1.54). Catalysed by 3-deoxy-7-phosphoheptulonate synthase: Entas_1226, Entas_1762, Entas_3311.
2. 2-Dehydro-3-deoxy-D-arabino-heptonate 7-phosphate => 3-Dehydroquinate. 2-Dehydro-3-deoxy-D-arabino-heptonate 7-phosphate <=> 3-Dehydroquinate + Orthophosphate (R03083, EC 4.2.3.4). Catalysed by 3-dehydroquinate synthase: Entas_4085.
3. 3-Dehydroquinate => 3-Dehydroshikimate. 3-Dehydroquinate <=> 3-Dehydroshikimate + H2O (R03084, EC 4.2.1.10). Catalysed by 3-dehydroquinate dehydratase II: Entas_3945.
4. 3-Dehydroshikimate => Shikimate. Shikimate + NADP+ <=> 3-Dehydroshikimate + NADPH + H+ (R02413, EC 1.1.1.25). Catalysed by shikimate dehydrogenase: Entas_0006, Entas_3993.
5. Shikimate => Shikimate 3-phosphate. ATP + Shikimate <=> ADP + Shikimate 3-phosphate (R02412, EC 2.7.1.71). Catalysed by shikimate kinase: Entas_0887.
6. Shikimate 3-phosphate => 5-O-(1-Carboxyvinyl)-3-phosphoshikimate. Phosphoenolpyruvate + Shikimate 3-phosphate <=> Orthophosphate + 5-O-(1-Carboxyvinyl)-3-phosphoshikimate (R03460, EC 2.5.1.19). Catalysed by 3-phosphoshikimate 1-carboxyvinyltransferase: Entas_1416.
7. 5-O-(1-Carboxyvinyl)-3-phosphoshikimate => Chorismate. 5-O-(1-Carboxyvinyl)-3-phosphoshikimate <=> Chorismate + Orthophosphate (R01714, EC 4.2.3.5). Catalysed by chorismate synthase: Entas_3050.

Tryptophan biosynthesis, chorismate => tryptophan (module M00023, complete in this genome)
1. Chorismate => Anthranilate. Chorismate + Ammonia <=> Anthranilate + Pyruvate + H2O (R00985, EC 4.1.3.27). Catalysed by anthranilate synthase component I: Entas_2375; anthranilate synthase/phosphoribosyltransferase: Entas_2376. Alternatively: Chorismate + L-Glutamine <=> Anthranilate + Pyruvate + L-Glutamate (R00986, EC 4.1.3.27). Catalysed by anthranilate synthase component I: Entas_2375; anthranilate synthase/phosphoribosyltransferase: Entas_2376.
2. Anthranilate => N-(5-Phospho-D-ribosyl)anthranilate. N-(5-Phospho-D-ribosyl)anthranilate + Diphosphate <=> Anthranilate + 5-Phospho-alpha-D-ribose 1-diphosphate (R01073, EC 2.4.2.18). Catalysed by anthranilate synthase/phosphoribosyltransferase: Entas_2376.
3. N-(5-Phospho-D-ribosyl)anthranilate <=> 1-(2-Carboxyphenylamino)-1-deoxy-D-ribulose 5-phosphate (R03509, EC 5.3.1.24). Catalysed by indole-3-glycerol phosphate synthase / phosphoribosylanthranilate isomerase: Entas_2377.
4. 1-(2-Carboxyphenylamino)-1-deoxy-D-ribulose 5-phosphate => Indoleglycerol phosphate. 1-(2-Carboxyphenylamino)-1-deoxy-D-ribulose 5-phosphate <=> Indoleglycerol phosphate + CO2 + H2O (R03508, EC 4.1.1.48). Catalysed by indole-3-glycerol phosphate synthase / phosphoribosylanthranilate isomerase: Entas_2377.
5. Indoleglycerol phosphate => L-Tryptophan. L-Serine + Indoleglycerol phosphate <=> L-Tryptophan + D-Glyceraldehyde 3-phosphate + H2O (R02722, EC 4.2.1.20). Catalysed by tryptophan synthase alpha chain: Entas_2379; tryptophan synthase beta chain: Entas_2378.

Glycolysis, core module involving three-carbon compounds (module M00002, complete in this genome)
1. Glycerone phosphate <=> D-Glyceraldehyde 3-phosphate. D-Glyceraldehyde 3-phosphate <=> Glycerone phosphate (R01015, EC 5.3.1.1). Catalysed by triosephosphate isomerase (TIM): Entas_4348.
2. D-Glyceraldehyde 3-phosphate <=> 3-Phospho-D-glyceroyl phosphate. D-Glyceraldehyde 3-phosphate + Orthophosphate + NAD+ <=> 3-Phospho-D-glyceroyl phosphate + NADH + H+ (R01061, EC 1.2.1.12). Catalysed by glyceraldehyde 3-phosphate dehydrogenase (phosphorylating): Entas_1692, Entas_2087, Entas_2488.
3. 3-Phospho-D-glyceroyl phosphate <=> 3-Phospho-D-glycerate. ATP + 3-Phospho-D-glycerate <=> ADP + 3-Phospho-D-glyceroyl phosphate (R01512, EC 2.7.2.3). Catalysed by phosphoglycerate kinase: Entas_3603.
4. 3-Phospho-D-glycerate <=> 2-Phospho-D-glycerate. 2-Phospho-D-glycerate <=> 3-Phospho-D-glycerate (R01518, EC 5.4.2.11, 5.4.2.12). Catalysed by 2,3-bisphosphoglycerate-dependent phosphoglycerate mutase: Entas_1227; 2,3-bisphosphoglycerate-independent phosphoglycerate mutase: Entas_0132; 2,3-bisphosphoglycerate-dependent phosphoglycerate mutase: Entas_0602.
5. 2-Phospho-D-glycerate <=> Phosphoenolpyruvate. 2-Phospho-D-glycerate <=> Phosphoenolpyruvate + H2O (R00658, EC 4.2.1.11). Catalysed by enolase 1/2/3: Entas_3480.
6. Phosphoenolpyruvate => Pyruvate. ATP + Pyruvate <=> ADP + Phosphoenolpyruvate (R00200, EC 2.7.1.40). Catalysed by pyruvate kinase: Entas_1786, Entas_2561.

Ornithine biosynthesis, glutamate => ornithine (module M00028, complete in this genome)
1. L-Glutamate => N-Acetyl-L-glutamate. Acetyl-CoA + L-Glutamate <=> CoA + N-Acetyl-L-glutamate (R00259, EC 2.3.1.1). Catalysed by amino-acid N-acetyltransferase: Entas_3507.
2. N-Acetyl-L-glutamate => N-Acetyl-L-glutamate 5-phosphate. ATP + N-Acetyl-L-glutamate <=> ADP + N-Acetyl-L-glutamate 5-phosphate (R02649, EC 2.7.2.8). Catalysed by acetylglutamate kinase: Entas_4314.
3. N-Acetyl-L-glutamate 5-phosphate => N-Acetyl-L-glutamate 5-semialdehyde. N-Acetyl-L-glutamate 5-semialdehyde + Orthophosphate + NADP+ <=> N-Acetyl-L-glutamate 5-phosphate + NADPH + H+ (R03443, EC 1.2.1.38). Catalysed by N-acetyl-gamma-glutamyl-phosphate reductase: Entas_4315.
4. N-Acetyl-L-glutamate 5-semialdehyde => N-Acetylornithine. N-Acetylornithine + 2-Oxoglutarate <=> N-Acetyl-L-glutamate 5-semialdehyde + L-Glutamate (R02283, EC 2.6.1.11). Catalysed by acetylornithine/N-succinyldiaminopimelate aminotransferase: Entas_4068.
5. N-Acetylornithine => L-Ornithine. N-Acetylornithine + H2O <=> Acetate + L-Ornithine (R00669, EC 3.5.1.16). Catalysed by acetylornithine deacetylase: Entas_4316.

Pentose phosphate pathway, non-oxidative phase, fructose-6P => ribose-5P (module M00007, complete in this genome)
1. D-Fructose 6-phosphate + D-Glyceraldehyde 3-phosphate <=> D-Erythrose 4-phosphate + D-Xylulose 5-phosphate (R01067, EC 2.2.1.1). Catalysed by transketolase: Entas_1069, Entas_1070, Entas_3014, Entas_3015, Entas_3166, Entas_3605.
2. D-Erythrose 4-phosphate + D-Fructose 6-phosphate <=> Sedoheptulose 7-phosphate + D-Glyceraldehyde 3-phosphate. Sedoheptulose 7-phosphate + D-Glyceraldehyde 3-phosphate <=> D-Erythrose 4-phosphate + D-Fructose 6-phosphate (R08575, EC 2.2.1.2). Catalysed by transaldolase: Entas_0617, Entas_3165.
3. Sedoheptulose 7-phosphate + D-Glyceraldehyde 3-phosphate <=> D-Ribose 5-phosphate + D-Xylulose 5-phosphate (R01641, EC 2.2.1.1). Catalysed by transketolase: Entas_1069, Entas_1070, Entas_3014, Entas_3015, Entas_3166, Entas_3605.
4. D-Xylulose 5-phosphate <=> D-Ribulose 5-phosphate. D-Ribulose 5-phosphate <=> D-Xylulose 5-phosphate (R01529, EC 5.1.3.1). Catalysed by ribulose-phosphate 3-epimerase: Entas_4082.
5. D-Ribulose 5-phosphate <=> D-Ribose 5-phosphate. D-Ribose 5-phosphate <=> D-Ribulose 5-phosphate (R01056, EC 5.3.1.6). Catalysed by ribose 5-phosphate isomerase A: Entas_3597; ribose 5-phosphate isomerase B: Entas_0331.

Serine biosynthesis, glycerate-3P => serine (module M00020, complete in this genome)
1. 3-Phospho-D-glycerate <=> 3-Phosphonooxypyruvate. 3-Phospho-D-glycerate + NAD+ <=> 3-Phosphonooxypyruvate + NADH + H+ (R01513, EC 1.1.1.95). Catalysed by D-3-phosphoglycerate dehydrogenase / 2-oxoglutarate reductase: Entas_3596.
2. 3-Phosphonooxypyruvate <=> O-Phospho-L-serine. O-Phospho-L-serine + 2-Oxoglutarate <=> 3-Phosphonooxypyruvate + L-Glutamate (R04173, EC 2.6.1.52). Catalysed by phosphoserine aminotransferase: Entas_1415.
3. O-Phospho-L-serine => L-Serine. O-Phospho-L-serine + H2O <=> L-Serine + Orthophosphate (R00582, EC 3.1.3.3). Catalysed by phosphoserine phosphatase: Entas_0593.

Phenylalanine biosynthesis, chorismate => phenylpyruvate => phenylalanine (module M00024, complete in this genome)
1. Chorismate <=> Prephenate (R01715, EC 5.4.99.5). Catalysed by chorismate mutase / prephenate dehydratase: Entas_3308; chorismate mutase / prephenate dehydrogenase: Entas_3310.
2. Prephenate => Phenylpyruvate. Prephenate <=> Phenylpyruvate + H2O + CO2 (R01373, EC 4.2.1.51). Catalysed by chorismate mutase / prephenate dehydratase: Entas_3308.
3. Phenylpyruvate => L-Phenylalanine. L-Phenylalanine + 2-Oxoglutarate <=> Phenylpyruvate + L-Glutamate (R00694, EC 2.6.1.1, 2.6.1.57, 2.6.1.9). Catalysed by aspartate aminotransferase: Entas_1435; histidinol-phosphate aminotransferase: Entas_2788; aromatic-amino-acid transaminase: Entas_0293.

Tyrosine biosynthesis, chorismate => HPP => tyrosine (module M00025, complete in this genome)
1. Chorismate => Prephenate. Reaction R01715 (Entas_3308, Entas_3310), as in step 1 of module M00024.
2. Prephenate => 3-(4-Hydroxyphenyl)pyruvate. Prephenate + NAD+ <=> 3-(4-Hydroxyphenyl)pyruvate + CO2 + NADH + H+ (R01728, EC 1.3.1.12). Catalysed by chorismate mutase / prephenate dehydrogenase: Entas_3310.
3. 3-(4-Hydroxyphenyl)pyruvate => L-Tyrosine. L-Tyrosine + 2-Oxoglutarate <=> 3-(4-Hydroxyphenyl)pyruvate + L-Glutamate (R00734, EC 2.6.1.1, 2.6.1.57, 2.6.1.9). Catalysed by aspartate aminotransferase: Entas_1435; histidinol-phosphate aminotransferase: Entas_2788; aromatic-amino-acid transaminase: Entas_0293.

Citrate cycle, first carbon oxidation, oxaloacetate => 2-oxoglutarate (module M00010, complete in this genome)
1. Oxaloacetate + Acetyl-CoA => Citrate. Citrate + CoA <=> Acetyl-CoA + H2O + Oxaloacetate (R00351, EC 2.3.3.1). Catalysed by citrate synthase: Entas_1199.
2. Citrate => Isocitrate. Citrate <=> cis-Aconitate + H2O (R01325, EC 4.2.1.3). Catalysed by aconitate hydratase: Entas_2363; aconitate hydratase 2 / 2-methylisocitrate dehydratase: Entas_0720. Then: Isocitrate <=> cis-Aconitate + H2O (R01900, EC 4.2.1.3). Catalysed by aconitate hydratase: Entas_2363; aconitate hydratase 2 / 2-methylisocitrate dehydratase: Entas_0720. Alternatively: Citrate <=> Isocitrate (R01324, EC 4.2.1.3). Catalysed by aconitate hydratase: Entas_2363; aconitate hydratase 2 / 2-methylisocitrate dehydratase: Entas_0720.
3. Isocitrate => 2-Oxoglutarate. Isocitrate + NADP+ <=> Oxalosuccinate + NADPH + H+ (R01899, EC 1.1.1.42). Catalysed by isocitrate dehydrogenase: Entas_1670. Then: Oxalosuccinate <=> 2-Oxoglutarate + CO2 (R00268, EC 1.1.1.42). Catalysed by isocitrate dehydrogenase: Entas_1670. Alternatively: Isocitrate + NADP+ <=> 2-Oxoglutarate + CO2 + NADPH + H+ (R00267, EC 1.1.1.42). Catalysed by isocitrate dehydrogenase: Entas_1670.

Proline biosynthesis, glutamate => proline (module M00015, complete in this genome)
1. L-Glutamate => L-Glutamyl 5-phosphate. ATP + L-Glutamate <=> ADP + L-Glutamyl 5-phosphate (R00239, EC 2.7.2.11). Catalysed by glutamate 5-kinase: Entas_0834.
2. L-Glutamyl 5-phosphate => L-Glutamate 5-semialdehyde. L-Glutamate 5-semialdehyde + Orthophosphate + NADP+ <=> L-Glutamyl 5-phosphate + NADPH + H+ (R03313, EC 1.2.1.41). Catalysed by glutamate-5-semialdehyde dehydrogenase: Entas_0835.
3. L-Glutamate 5-semialdehyde => (S)-1-Pyrroline-5-carboxylate. L-Glutamate 5-semialdehyde <=> (S)-1-Pyrroline-5-carboxylate + H2O (R03314). Non-enzymatic.
4. (S)-1-Pyrroline-5-carboxylate => L-Proline. L-Proline + NADP+ <=> (S)-1-Pyrroline-5-carboxylate + NADPH + H+ (R01251, EC 1.5.1.2). Catalysed by pyrroline-5-carboxylate reductase: Entas_0885.

Arginine biosynthesis, ornithine => arginine (module M00844, complete in this genome)
1. Carbamoyl phosphate + L-Ornithine => L-Citrulline. Carbamoyl phosphate + L-Ornithine <=> Orthophosphate + L-Citrulline (R01398, EC 2.1.3.3). Catalysed by ornithine carbamoyltransferase: Entas_0474, Entas_0478.
2. L-Citrulline + L-Aspartate => N-(L-Arginino)succinate. ATP + L-Citrulline + L-Aspartate <=> AMP + Diphosphate + N-(L-Arginino)succinate (R01954, EC 6.3.4.5). Catalysed by argininosuccinate synthase: Entas_3837.
3. N-(L-Arginino)succinate => L-Arginine + Fumarate. N-(L-Arginino)succinate <=> Fumarate + L-Arginine (R01086, EC 4.3.2.1). Catalysed by argininosuccinate lyase: Entas_4313.

Cysteine biosynthesis, serine => cysteine (module M00021, complete in this genome)
1. L-Serine => O-Acetyl-L-serine. L-Serine + Acetyl-CoA <=> O-Acetyl-L-serine + CoA (R00586, EC 2.3.1.30). Catalysed by serine O-acetyltransferase: Entas_0137.
2. O-Acetyl-L-serine + Hydrogen sulfide => L-Cysteine. O-Acetyl-L-serine + Hydrogen sulfide <=> L-Cysteine + Acetate (R00897, EC 2.5.1.47). Catalysed by cysteine synthase: Entas_0947, Entas_3148.

Cysteine biosynthesis, homocysteine + serine => cysteine (module M00338, complete in this genome)
1. L-Serine + L-Homocysteine => L-Cystathionine. L-Serine + L-Homocysteine <=> L-Cystathionine + H2O (R01290, EC 4.2.1.22). Catalysed by cystathionine beta-synthase: Entas_1789.
2. L-Cystathionine => L-Cysteine. L-Cystathionine + H2O <=> L-Cysteine + Ammonia + 2-Oxobutanoate (R01001, EC 4.4.1.1). Catalysed by cystathionine gamma-lyase: Entas_1788.

Cysteine biosynthesis, methionine => cysteine (module M00609, partly present)
1. L-Methionine => S-Adenosyl-L-methionine. Orthophosphate + Diphosphate + S-Adenosyl-L-methionine <=> ATP + L-Methionine + H2O (R00177, EC 2.5.1.6). Catalysed by S-adenosylmethionine synthetase: Entas_3612.
2. S-Adenosyl-L-methionine => S-Adenosyl-L-homocysteine. Reaction R10404. No gene is listed for this step.
3. S-Adenosyl-L-homocysteine => S-Ribosyl-L-homocysteine. S-Adenosyl-L-homocysteine + H2O <=> S-Ribosyl-L-homocysteine + Adenine (R00194, EC 3.2.2.9). Catalysed by adenosylhomocysteine nucleosidase: Entas_0757.
4. S-Ribosyl-L-homocysteine => L-Homocysteine. S-Ribosyl-L-homocysteine <=> (S)-4,5-Dihydroxypentane-2,3-dione + L-Homocysteine (R01291, EC 4.4.1.21). Catalysed by S-ribosylhomocysteine lyase: Entas_3399.
5. L-Homocysteine => L-Cystathionine. Reaction R10305. No gene is listed for this step.
6. L-Cystathionine => L-Cysteine. Reaction R01001 (Entas_1788), as in step 2 of module M00338.

Isoleucine biosynthesis, pyruvate => 2-oxobutanoate (module M00535, partly present)
1. Pyruvate => (R)-2-Methylmalate. Reaction R07399. No gene is listed for this step.
2. (R)-2-Methylmalate => 2-Methylmaleate. (R)-2-Methylmalate <=> 2-Methylmaleate + H2O (R03896, EC 4.2.1.35). Catalysed by 3-isopropylmalate/(R)-2-methylmalate dehydratase large subunit: Entas_0674; 3-isopropylmalate/(R)-2-methylmalate dehydratase small subunit: Entas_0673.
3. 2-Methylmaleate => D-erythro-3-Methylmalate. 2-Methylmaleate + H2O <=> D-erythro-3-Methylmalate (R03898, EC 4.2.1.35). Catalysed by 3-isopropylmalate/(R)-2-methylmalate dehydratase large subunit: Entas_0674; 3-isopropylmalate/(R)-2-methylmalate dehydratase small subunit: Entas_0673.
4. D-erythro-3-Methylmalate => 2-Oxobutanoate. 2-Oxobutanoate + CO2 + NADH + H+ <=> D-erythro-3-Methylmalate + NAD+ (R00994, EC 1.1.1.85). Catalysed by 3-isopropylmalate dehydrogenase: Entas_0675.

Formaldehyde assimilation, ribulose monophosphate pathway (module M00345, partly present)
1. D-Ribulose 5-phosphate + Formaldehyde <=> D-arabino-Hex-3-ulose 6-phosphate. Reaction R05338. No gene is listed for this step.
2. D-arabino-Hex-3-ulose 6-phosphate <=> D-Fructose 6-phosphate. Reaction R05339. No gene is listed for this step.
3. D-Fructose 6-phosphate <=> D-Fructose 1,6-bisphosphate. ATP + D-Fructose 6-phosphate <=> ADP + D-Fructose 1,6-bisphosphate (R00756, EC 2.7.1.11). Catalysed by 6-phosphofructokinase 1: Entas_4352; 6-phosphofructokinase 2: Entas_1739.
4. D-Fructose 1,6-bisphosphate <=> D-Glyceraldehyde 3-phosphate. D-Fructose 1,6-bisphosphate <=> Glycerone phosphate + D-Glyceraldehyde 3-phosphate (R01068, EC 4.1.2.13). Catalysed by fructose-bisphosphate aldolase, class II: Entas_0319, Entas_3602; fructose-bisphosphate aldolase, class I: Entas_2865.

Further reactions
  N-Acetyl-L-citrulline => L-Citrulline. N-Acetyl-L-citrulline + H2O <=> Acetate + L-Citrulline (R09107, EC 3.5.1.16). Catalysed by acetylornithine deacetylase: Entas_4316.
  L-Threonine => 2-Oxobutanoate. L-Threonine <=> 2-Oxobutanoate + Ammonia (R00996, EC 4.3.1.19). Catalysed by threonine dehydratase: Entas_3792, Entas_4298.
  L-Arginine => L-Ornithine + Urea. L-Arginine + H2O <=> L-Ornithine + Urea (R00551, EC 3.5.3.1). Catalysed by arginase: Entas_0846.
  O-Phospho-L-homoserine => L-Threonine. O-Phospho-L-homoserine + H2O <=> L-Threonine + Orthophosphate (R01466, EC 4.2.3.1). Catalysed by threonine synthase: Entas_0613.
  Prephenate => L-Arogenate. Oxaloacetate + L-Arogenate <=> L-Aspartate + Prephenate (R01731, EC 2.6.1.57). Catalysed by aromatic-amino-acid transaminase: Entas_0293.
  L-Arogenate => L-Phenylalanine. L-Arogenate <=> L-Phenylalanine + H2O + CO2 (R00691, EC 4.2.1.51). Catalysed by chorismate mutase / prephenate dehydratase: Entas_3308.
  D-Ribose 5-phosphate => 5-Phospho-alpha-D-ribose 1-diphosphate. ATP + D-Ribose 5-phosphate <=> AMP + 5-Phospho-alpha-D-ribose 1-diphosphate (R01049, EC 2.7.6.1). Catalysed by ribose-phosphate pyrophosphokinase: Entas_2447.
  L-Aspartate 4-semialdehyde => L-2,4-Diaminobutanoate. L-Glutamate + L-Aspartate 4-semialdehyde <=> 2-Oxoglutarate + L-2,4-Diaminobutanoate (R06977, EC 2.6.1.76). Catalysed by diaminobutyrate-2-oxoglutarate transaminase: Entas_2873.
  3-Methyl-2-oxobutanoic acid => alpha-Isopropylmalate. alpha-Isopropylmalate + CoA <=> Acetyl-CoA + 3-Methyl-2-oxobutanoic acid + H2O (R01213, EC 2.3.3.13). Catalysed by 2-isopropylmalate synthase: Entas_0676, Entas_3397.
  alpha-Isopropylmalate => (2R,3S)-3-Isopropylmalate. (2R,3S)-3-Isopropylmalate <=> alpha-Isopropylmalate (R10170, EC 4.2.1.33). Catalysed by 3-isopropylmalate/(R)-2-methylmalate dehydratase large subunit: Entas_0674; 3-isopropylmalate/(R)-2-methylmalate dehydratase small subunit: Entas_0673.
  (2R,3S)-3-Isopropylmalate => 4-Methyl-2-oxopentanoate. (2R,3S)-3-Isopropylmalate + NAD+ <=> 4-Methyl-2-oxopentanoate + CO2 + NADH + H+ (R10052, EC 1.1.1.85). Catalysed by 3-isopropylmalate dehydrogenase: Entas_0675.
  L-Aspartate <=> Oxaloacetate. L-Aspartate + 2-Oxoglutarate <=> Oxaloacetate + L-Glutamate (R00355, EC 2.6.1.1). Catalysed by aspartate aminotransferase: Entas_1435.
  L-Aspartate => L-Asparagine. ATP + L-Aspartate + Ammonia <=> AMP + Diphosphate + L-Asparagine (R00483, EC 6.3.1.1). Catalysed by aspartate--ammonia ligase: Entas_4427.
  L-Aspartate => L-Asparagine. ATP + L-Aspartate + L-Glutamine + H2O <=> AMP + Diphosphate + L-Asparagine + L-Glutamate (R00578, EC 6.3.5.4). Catalysed by asparagine synthase (glutamine-hydrolysing): Entas_1169.
  L-Glutamate => L-Glutamine. ATP + L-Glutamate + Ammonia <=> ADP + Orthophosphate + L-Glutamine (R00253, EC 6.3.1.2). Catalysed by glutamine synthetase: Entas_4401.
  L-Glutamine => L-Glutamate. 2 L-Glutamate + NADP+ <=> L-Glutamine + 2-Oxoglutarate + NADPH + H+ (R00114, EC 1.4.1.13). Catalysed by glutamate synthase (NADPH) small chain: Entas_3908.
  L-Threonine <=> Glycine. L-Threonine <=> Glycine + Acetaldehyde (R00751, EC 4.1.2.48). Catalysed by threonine aldolase: Entas_1380.
  Glycine <=> L-Serine. 5,10-Methylenetetrahydrofolate + Glycine + H2O <=> Tetrahydrofolate + L-Serine (R00945, EC 2.1.2.1). Catalysed by glycine hydroxymethyltransferase: Entas_3265.
  L-Serine => Pyruvate. L-Serine <=> Pyruvate + Ammonia (R00220, EC 4.3.1.17, 4.3.1.19). Catalysed by L-serine dehydratase: Entas_2521, Entas_3497; threonine dehydratase: Entas_3792, Entas_4298.
  2-Oxoglutarate <=> L-Glutamate. L-Alanine + 2-Oxoglutarate <=> Pyruvate + L-Glutamate (R00258, EC 2.6.1.2). Catalysed by alanine-synthesizing transaminase: Entas_3006.
  (S)-1-Pyrroline-5-carboxylate => L-Proline. L-Proline + NAD+ <=> (S)-1-Pyrroline-5-carboxylate + NADH + H+ (R01248, EC 1.5.1.2). Catalysed by pyrroline-5-carboxylate reductase: Entas_0885.
  O-Phospho-L-serine => L-Cysteine. O-Phospho-L-serine + Hydrogen sulfide <=> L-Cysteine + Orthophosphate (R07274, EC 2.5.1.47). Catalysed by cysteine synthase: Entas_0947, Entas_3148.
  O-Acetyl-L-serine => S-Sulfo-L-cysteine. O-Acetyl-L-serine + Thiosulfate <=> S-Sulfo-L-cysteine + Acetate (R03132, EC 2.5.1.144). Catalysed by S-sulfo-L-cysteine synthase (O-acetyl-L-serine-dependent): Entas_3153.
  L-Histidinol => L-Histidine. L-Histidinol + 2 NAD+ + H2O <=> L-Histidine + 2 NADH + 2 H+ (R01158, EC 1.1.1.23). Catalysed by histidinol dehydrogenase: Entas_2787.
  L-Leucine <=> 4-Methyl-2-oxopentanoate. L-Leucine + 2-Oxoglutarate <=> 4-Methyl-2-oxopentanoate + L-Glutamate (R01090, EC 2.6.1.42). Catalysed by branched-chain amino acid aminotransferase: Entas_4300.

Modules complete in this genome
  Valine/isoleucine biosynthesis, pyruvate => valine / 2-oxobutanoate => isoleucine (M00019)
  Serine biosynthesis, glycerate-3P => serine (M00020)
  Cysteine biosynthesis, serine => cysteine (M00021)
  Shikimate pathway, phosphoenolpyruvate + erythrose-4P => chorismate (M00022)
  Tryptophan biosynthesis, chorismate => tryptophan (M00023)
  Phenylalanine biosynthesis, chorismate => phenylpyruvate => phenylalanine (M00024)
  Tyrosine biosynthesis, chorismate => HPP => tyrosine (M00025)
  Histidine biosynthesis, PRPP => histidine (M00026)
  Ornithine biosynthesis, glutamate => ornithine (M00028)
  Cysteine biosynthesis, homocysteine + serine => cysteine (M00338)
  Citrate cycle, first carbon oxidation, oxaloacetate => 2-oxoglutarate (M00010)
  Glycolysis, core module involving three-carbon compounds (M00002)
  PRPP biosynthesis, ribose-5P => PRPP (M00005)
  Pentose phosphate pathway, non-oxidative phase, fructose-6P => ribose-5P (M00007)
  Proline biosynthesis, glutamate => proline (M00015)
  Lysine biosynthesis, succinyl-DAP pathway, aspartate => lysine (M00016)
  Methionine biosynthesis, aspartate => homoserine => methionine (M00017)
  Threonine biosynthesis, aspartate => homoserine => threonine (M00018)
  Isoleucine biosynthesis, threonine => 2-oxobutanoate => isoleucine (M00570)
  Leucine biosynthesis, 2-oxoisovalerate => 2-oxoisocaproate (M00432)
  Arginine biosynthesis, ornithine => arginine (M00844)
